# Glycine, serine and threonine metabolism - Sphingomonas sp. LK11
KEGG pathway splk00260
Organism: Sphingomonas sp. LK11 (Prokaryotes > Bacteria > Alphaproteobacteria > Sphingomonas)
Derived from the reference map by orthology, which does not show that the pathway is active here.
Class: Metabolism > Amino acid metabolism

Threonine biosynthesis, aspartate => homoserine => threonine (module M00018, complete in this genome)
1. L-Aspartate => 4-Phospho-L-aspartate. ATP + L-Aspartate <=> ADP + 4-Phospho-L-aspartate (R00480, EC 2.7.2.4). Catalysed by aspartate kinase: AV944_02895.
2. 4-Phospho-L-aspartate => L-Aspartate 4-semialdehyde. L-Aspartate 4-semialdehyde + Orthophosphate + NADP+ <=> 4-Phospho-L-aspartate + NADPH + H+ (R02291, EC 1.2.1.11). Catalysed by aspartate-semialdehyde dehydrogenase: AV944_12675.
3. L-Aspartate 4-semialdehyde <=> L-Homoserine. L-Homoserine + NAD+ <=> L-Aspartate 4-semialdehyde + NADH + H+ (R01773, EC 1.1.1.3). Catalysed by homoserine dehydrogenase: AV944_16860. Alternatively: L-Homoserine + NADP+ <=> L-Aspartate 4-semialdehyde + NADPH + H+ (R01775, EC 1.1.1.3). Catalysed by homoserine dehydrogenase: AV944_16860.
4. L-Homoserine => O-Phospho-L-homoserine. ATP + L-Homoserine <=> ADP + O-Phospho-L-homoserine (R01771, EC 2.7.1.39). Catalysed by homoserine kinase type II: AV944_15050.
5. O-Phospho-L-homoserine => L-Threonine. O-Phospho-L-homoserine + H2O <=> L-Threonine + Orthophosphate (R01466, EC 4.2.3.1). Catalysed by threonine synthase: AV944_02775, AV944_04480.

Serine biosynthesis, glycerate-3P => serine (module M00020, complete in this genome)
1. 3-Phospho-D-glycerate <=> 3-Phosphonooxypyruvate. 3-Phospho-D-glycerate + NAD+ <=> 3-Phosphonooxypyruvate + NADH + H+ (R01513, EC 1.1.1.95). Catalysed by D-3-phosphoglycerate dehydrogenase / 2-oxoglutarate reductase: AV944_04625.
2. 3-Phosphonooxypyruvate <=> O-Phospho-L-serine. O-Phospho-L-serine + 2-Oxoglutarate <=> 3-Phosphonooxypyruvate + L-Glutamate (R04173, EC 2.6.1.52). Catalysed by phosphoserine aminotransferase: AV944_04620.
3. O-Phospho-L-serine => L-Serine. O-Phospho-L-serine + H2O <=> L-Serine + Orthophosphate (R00582, EC 3.1.3.3). Catalysed by phosphoserine phosphatase: AV944_14175.

Glycine cleavage system (module M00621, complete in this genome)
1. Glycine + Lipoylprotein <=> [Protein]-S8-aminomethyldihydrolipoyllysine + CO2 (R03425, EC 1.4.4.2). Catalysed by glycine cleavage system P protein (glycine dehydrogenase) subunit 1: AV944_15020; glycine cleavage system P protein (glycine dehydrogenase) subunit 2: AV944_15015.
2. [Protein]-S8-aminomethyldihydrolipoyllysine + Tetrahydrofolate <=> Dihydrolipoylprotein + 5,10-Methylenetetrahydrofolate + Ammonia (R04125, EC 2.1.2.10). Catalysed by glycine cleavage system T protein (aminomethyltransferase): AV944_15030.
3. Dihydrolipoylprotein => Lipoylprotein. Dihydrolipoylprotein + NAD+ <=> Lipoylprotein + NADH + H+ (R03815, EC 1.8.1.4). Catalysed by dihydrolipoyl dehydrogenase: AV944_14555, AV944_16195.
4. From the substrate of step 2: Glycine + Tetrahydrofolate => Ammonia + 5,10-Methylenetetrahydrofolate. Glycine + Tetrahydrofolate + NAD+ <=> 5,10-Methylenetetrahydrofolate + Ammonia + CO2 + NADH + H+ (R01221, EC 1.4.1.27). Catalysed by glycine cleavage system P protein (glycine dehydrogenase) subunit 1: AV944_15020; glycine cleavage system P protein (glycine dehydrogenase) subunit 2: AV944_15015; dihydrolipoyl dehydrogenase: AV944_14555, AV944_16195; glycine cleavage system T protein (aminomethyltransferase): AV944_15030; glycine cleavage system H protein: AV944_15025.

Further reactions
Glycine <=> L-Serine. 5,10-Methylenetetrahydrofolate + Glycine + H2O <=> Tetrahydrofolate + L-Serine (R00945, EC 2.1.2.1). Catalysed by glycine hydroxymethyltransferase: glyA (AV944_04000).
L-Serine => Pyruvate. L-Serine <=> Pyruvate + Ammonia (R00220, EC 4.3.1.17, 4.3.1.19). Catalysed by L-serine dehydratase: AV944_08255; threonine dehydratase: AV944_13785, AV944_14620.
L-Threonine <=> Glycine. L-Threonine <=> Glycine + Acetaldehyde (R00751, EC 4.1.2.48). Catalysed by threonine aldolase: AV944_03155, AV944_03310.
Aminoacetone => Methylglyoxal. Aminoacetone + H2O + Oxygen <=> Methylglyoxal + Ammonia + Hydrogen peroxide (R02529, EC 1.4.3.4). Catalysed by monoamine oxidase: AV944_10030, AV944_13705.
Glycine => 5-Aminolevulinate. Succinyl-CoA + Glycine <=> 5-Aminolevulinate + CoA + CO2 (R00830, EC 2.3.1.37). Catalysed by 5-aminolevulinate synthase: AV944_03980.
Glycine <=> L-Allothreonine. L-Allothreonine <=> Glycine + Acetaldehyde (R06171, EC 4.1.2.48). Catalysed by threonine aldolase: AV944_03155, AV944_03310.
L-Allothreonine => L-2-Amino-3-oxobutanoic acid. L-Allothreonine + NADP+ <=> L-2-Amino-3-oxobutanoic acid + NADPH + H+ (R10851, EC 1.1.1.381). Catalysed by 3-hydroxy acid dehydrogenase / malonic semialdehyde reductase: AV944_09380.
L-Threonine => 2-Oxobutanoate. L-Threonine <=> 2-Oxobutanoate + Ammonia (R00996, EC 4.3.1.19). Catalysed by threonine dehydratase: AV944_13785, AV944_14620.
L-Serine => Phosphatidylserine. CDP-diacylglycerol + L-Serine <=> CMP + Phosphatidylserine (R01800, EC 2.7.8.8). Catalysed by CDP-diacylglycerol---serine O-phosphatidyltransferase: AV944_08180.
L-Serine => L-Tryptophan. L-Serine + Indoleglycerol phosphate <=> L-Tryptophan + D-Glyceraldehyde 3-phosphate + H2O (R02722, EC 4.2.1.20). Catalysed by tryptophan synthase alpha chain: trpA (AV944_10930); tryptophan synthase beta chain: AV944_10935.
D-Glycerate => 3-Phospho-D-glycerate. ATP + D-Glycerate <=> ADP + 3-Phospho-D-glycerate (R01514, EC 2.7.1.31). Catalysed by D-glycerate 3-kinase: AV944_06310.
2-Phospho-D-glycerate <=> 3-Phospho-D-glycerate (R01518, EC 5.4.2.11). Catalysed by 2,3-bisphosphoglycerate-dependent phosphoglycerate mutase: gpmA (AV944_03895), AV944_17660.

Modules complete in this genome
Serine biosynthesis, glycerate-3P => serine (M00020)
Threonine biosynthesis, aspartate => homoserine => threonine (M00018)
Glycine cleavage system (M00621)
